Biosynthesis of vancomycin group antibiotics in Deinococcus maricopensis (strain DSM 21211 / LMG 22137 / NRRL B-23946 / LB-34)
Subsystem of Path2Models BMID000000141896, a genome-scale metabolic model of Deinococcus maricopensis (strain DSM 21211 / LMG 22137 / NRRL B-23946 / LB-34). It holds 1 reaction and 3 genes.
The model assigns no subsystems; reactions are grouped by the KEGG pathway of their KEGG reaction, so a group may be only a fragment of its pathway. Arrows are two-way because the pipeline did not curate directions.

- H2O + dTDP-4-dehydro-6-deoxy-alpha-D-glucose <=> dTDP-alpha-D-glucose in the intracellular. dTDPglucose 4,6-hydro-lyase (EC 4.2.1.46), encoded by Deima_0154 or Deima_2978 or MetaCyc_GHZG_3036_MONOMER.